Diacylglycerol O-acyltransferase (Diacylglycerol O-acyltransferase 1, DGAT1, UniProt O75907) (part 48 of 91)

Organism: Homo sapiens

Reactions catalysed:
DG(21:0/14:0/0:0) + Lauroyl-CoA => TG(21:0/14:0/12:0) + Coenzyme A
DG(21:0/10:0/0:0) + Palmityl-CoA => TG(21:0/10:0/16:0) + Coenzyme A
DG(21:0/15:0/0:0) + Eicosanoyl-CoA => TG(21:0/15:0/20:0) + Coenzyme A
DG(21:0/10:0/0:0) + Lauroyl-CoA => TG(21:0/10:0/12:0) + Coenzyme A
DG(20:0/22:0/0:0) + Heptadecanoyl-CoA => TG(20:0/22:0/17:0) + Coenzyme A
DG(21:0/16:0/0:0) + Heptadecanoyl-CoA => TG(21:0/16:0/17:0) + Coenzyme A
DG(21:0/12:0/0:0) + Decanoyl-CoA => TG(21:0/12:0/10:0) + Coenzyme A
DG(21:0/14:0/0:0) + Octanoyl-CoA => TG(21:0/14:0/8:0) + Coenzyme A
DG(20:0/21:0/0:0) + Tetradecanoyl-CoA  => TG(20:0/21:0/14:0) + Coenzyme A
DG(21:0/10:0/0:0) + Eicosanoyl-CoA => TG(21:0/10:0/20:0) + Coenzyme A
DG(21:0/12:0/0:0) + Docosanoyl-CoA => TG(21:0/12:0/22:0) + Coenzyme A
DG(21:0/10:0/0:0) + Docosanoyl-CoA => TG(21:0/10:0/22:0) + Coenzyme A
DG(21:0/14:0/0:0) + Nonadecanoyl-CoA => TG(21:0/14:0/19:0) + Coenzyme A
DG(21:0/12:0/0:0) + Nonadecanoyl-CoA => TG(21:0/12:0/19:0) + Coenzyme A
DG(20:0/22:0/0:0) + Octanoyl-CoA => TG(20:0/22:0/8:0) + Coenzyme A
DG(21:0/13:0/0:0) + Tridecanoyl-CoA => TG(21:0/13:0/13:0) + Coenzyme A
DG(21:0/15:0/0:0) + Stearoyl-CoA => TG(21:0/15:0/18:0) + Coenzyme A
DG(20:0/21:0/0:0) + Docosanoyl-CoA => TG(20:0/21:0/22:0) + Coenzyme A
DG(21:0/12:0/0:0) + Pentadecanoyl-CoA => TG(21:0/12:0/15:0) + Coenzyme A
DG(21:0/15:0/0:0) + Decanoyl-CoA => TG(21:0/15:0/10:0) + Coenzyme A
DG(20:0/22:0/0:0) + Heneicosanoyl-CoA => TG(20:0/22:0/21:0) + Coenzyme A
DG(21:0/13:0/0:0) + Nonadecanoyl-CoA => TG(21:0/13:0/19:0) + Coenzyme A
DG(20:0/22:0/0:0) + Palmityl-CoA => TG(20:0/22:0/16:0) + Coenzyme A
DG(20:0/21:0/0:0) + Decanoyl-CoA => TG(20:0/21:0/10:0) + Coenzyme A
DG(21:0/8:0/0:0) + Tetradecanoyl-CoA  => TG(21:0/8:0/14:0) + Coenzyme A
DG(21:0/21:0/0:0) + Tetradecanoyl-CoA  => TG(21:0/21:0/14:0) + Coenzyme A
DG(21:0/21:0/0:0) + Lauroyl-CoA => TG(21:0/21:0/12:0) + Coenzyme A
DG(20:0/22:0/0:0) + Pentadecanoyl-CoA => TG(20:0/22:0/15:0) + Coenzyme A
DG(20:0/22:0/0:0) + Tetradecanoyl-CoA  => TG(20:0/22:0/14:0) + Coenzyme A
DG(21:0/15:0/0:0) + Tetradecanoyl-CoA  => TG(21:0/15:0/14:0) + Coenzyme A
DG(20:0/22:0/0:0) + Decanoyl-CoA => TG(20:0/22:0/10:0) + Coenzyme A
DG(21:0/15:0/0:0) + Palmityl-CoA => TG(21:0/15:0/16:0) + Coenzyme A
DG(21:0/12:0/0:0) + Eicosanoyl-CoA => TG(21:0/12:0/20:0) + Coenzyme A
DG(21:0/8:0/0:0) + Nonadecanoyl-CoA => TG(21:0/8:0/19:0) + Coenzyme A
DG(21:0/10:0/0:0) + Pentadecanoyl-CoA => TG(21:0/10:0/15:0) + Coenzyme A
DG(21:0/17:0/0:0) + Lauroyl-CoA => TG(21:0/17:0/12:0) + Coenzyme A
DG(20:0/21:0/0:0) + Pentadecanoyl-CoA => TG(20:0/21:0/15:0) + Coenzyme A
DG(21:0/17:0/0:0) + Decanoyl-CoA => TG(21:0/17:0/10:0) + Coenzyme A
DG(21:0/16:0/0:0) + Octanoyl-CoA => TG(21:0/16:0/8:0) + Coenzyme A
DG(21:0/17:0/0:0) + Octanoyl-CoA => TG(21:0/17:0/8:0) + Coenzyme A
DG(21:0/8:0/0:0) + Heptadecanoyl-CoA => TG(21:0/8:0/17:0) + Coenzyme A
DG(21:0/13:0/0:0) + Pentadecanoyl-CoA => TG(21:0/13:0/15:0) + Coenzyme A
DG(21:0/10:0/0:0) + Octanoyl-CoA => TG(21:0/10:0/8:0) + Coenzyme A
DG(21:0/8:0/0:0) + Eicosanoyl-CoA => TG(21:0/8:0/20:0) + Coenzyme A
DG(21:0/8:0/0:0) + Stearoyl-CoA => TG(21:0/8:0/18:0) + Coenzyme A
DG(21:0/8:0/0:0) + Octanoyl-CoA => TG(21:0/8:0/8:0) + Coenzyme A
DG(21:0/12:0/0:0) + Heptadecanoyl-CoA => TG(21:0/12:0/17:0) + Coenzyme A
DG(21:0/8:0/0:0) + Pentadecanoyl-CoA => TG(21:0/8:0/15:0) + Coenzyme A
DG(21:0/13:0/0:0) + Palmityl-CoA => TG(21:0/13:0/16:0) + Coenzyme A
DG(21:0/16:0/0:0) + Palmityl-CoA => TG(21:0/16:0/16:0) + Coenzyme A
DG(21:0/10:0/0:0) + Tetradecanoyl-CoA  => TG(21:0/10:0/14:0) + Coenzyme A
DG(21:0/21:0/0:0) + Pentadecanoyl-CoA => TG(21:0/21:0/15:0) + Coenzyme A
DG(21:0/13:0/0:0) + Lauroyl-CoA => TG(21:0/13:0/12:0) + Coenzyme A
DG(21:0/12:0/0:0) + Palmityl-CoA => TG(21:0/12:0/16:0) + Coenzyme A
DG(21:0/15:0/0:0) + Heptadecanoyl-CoA => TG(21:0/15:0/17:0) + Coenzyme A
DG(21:0/16:0/0:0) + Docosanoyl-CoA => TG(21:0/16:0/22:0) + Coenzyme A
DG(21:0/14:0/0:0) + Stearoyl-CoA => TG(21:0/14:0/18:0) + Coenzyme A
DG(21:0/12:0/0:0) + Stearoyl-CoA => TG(21:0/12:0/18:0) + Coenzyme A
DG(20:0/21:0/0:0) + Lauroyl-CoA => TG(20:0/21:0/12:0) + Coenzyme A
DG(21:0/13:0/0:0) + Docosanoyl-CoA => TG(21:0/13:0/22:0) + Coenzyme A
DG(21:0/15:0/0:0) + Lauroyl-CoA => TG(21:0/15:0/12:0) + Coenzyme A
DG(21:0/16:0/0:0) + Tridecanoyl-CoA => TG(21:0/16:0/13:0) + Coenzyme A
DG(20:0/21:0/0:0) + Palmityl-CoA => TG(20:0/21:0/16:0) + Coenzyme A
DG(20:0/21:0/0:0) + Heneicosanoyl-CoA => TG(20:0/21:0/21:0) + Coenzyme A
DG(20:0/21:0/0:0) + Nonadecanoyl-CoA => TG(20:0/21:0/19:0) + Coenzyme A
DG(21:0/14:0/0:0) + Pentadecanoyl-CoA => TG(21:0/14:0/15:0) + Coenzyme A
DG(20:0/20:0/0:0) + Heneicosanoyl-CoA => TG(20:0/20:0/21:0) + Coenzyme A
DG(21:0/21:0/0:0) + Palmityl-CoA => TG(21:0/21:0/16:0) + Coenzyme A
DG(21:0/10:0/0:0) + Nonadecanoyl-CoA => TG(21:0/10:0/19:0) + Coenzyme A
DG(21:0/15:0/0:0) + Nonadecanoyl-CoA => TG(21:0/15:0/19:0) + Coenzyme A
DG(21:0/15:0/0:0) + Docosanoyl-CoA => TG(21:0/15:0/22:0) + Coenzyme A
DG(21:0/13:0/0:0) + Octanoyl-CoA => TG(21:0/13:0/8:0) + Coenzyme A
DG(21:0/16:0/0:0) + Lauroyl-CoA => TG(21:0/16:0/12:0) + Coenzyme A
DG(20:0/22:0/0:0) + Stearoyl-CoA => TG(20:0/22:0/18:0) + Coenzyme A
DG(21:0/17:0/0:0) + Heptadecanoyl-CoA => TG(21:0/17:0/17:0) + Coenzyme A
DG(21:0/17:0/0:0) + Tetradecanoyl-CoA  => TG(21:0/17:0/14:0) + Coenzyme A
DG(21:0/20:0/0:0) + Docosanoyl-CoA => TG(21:0/20:0/22:0) + Coenzyme A
DG(21:0/18:0/0:0) + Decanoyl-CoA => TG(21:0/18:0/10:0) + Coenzyme A
DG(21:0/20:0/0:0) + Octanoyl-CoA => TG(21:0/20:0/8:0) + Coenzyme A
DG(21:0/20:0/0:0) + Tridecanoyl-CoA => TG(21:0/20:0/13:0) + Coenzyme A
DG(21:0/19:0/0:0) + Palmityl-CoA => TG(21:0/19:0/16:0) + Coenzyme A
DG(21:0/18:0/0:0) + Octanoyl-CoA => TG(21:0/18:0/8:0) + Coenzyme A
DG(21:0/22:0/0:0) + Stearoyl-CoA => TG(21:0/22:0/18:0) + Coenzyme A
DG(21:0/21:0/0:0) + Nonadecanoyl-CoA => TG(21:0/21:0/19:0) + Coenzyme A
DG(21:0/20:0/0:0) + Eicosanoyl-CoA => TG(21:0/20:0/20:0) + Coenzyme A
DG(21:0/19:0/0:0) + Tridecanoyl-CoA => TG(21:0/19:0/13:0) + Coenzyme A
DG(21:0/18:0/0:0) + Docosanoyl-CoA => TG(21:0/18:0/22:0) + Coenzyme A
DG(21:0/19:0/0:0) + Lauroyl-CoA => TG(21:0/19:0/12:0) + Coenzyme A
DG(21:0/19:0/0:0) + Eicosanoyl-CoA => TG(21:0/19:0/20:0) + Coenzyme A
DG(21:0/22:0/0:0) + Heptadecanoyl-CoA => TG(21:0/22:0/17:0) + Coenzyme A
DG(21:0/17:0/0:0) + Pentadecanoyl-CoA => TG(21:0/17:0/15:0) + Coenzyme A
DG(21:0/22:0/0:0) + Tetradecanoyl-CoA  => TG(21:0/22:0/14:0) + Coenzyme A
DG(21:0/19:0/0:0) + Tetradecanoyl-CoA  => TG(21:0/19:0/14:0) + Coenzyme A
DG(21:0/18:0/0:0) + Pentadecanoyl-CoA => TG(21:0/18:0/15:0) + Coenzyme A
DG(21:0/19:0/0:0) + Pentadecanoyl-CoA => TG(21:0/19:0/15:0) + Coenzyme A
DG(21:0/18:0/0:0) + Heptadecanoyl-CoA => TG(21:0/18:0/17:0) + Coenzyme A
DG(21:0/19:0/0:0) + Octanoyl-CoA => TG(21:0/19:0/8:0) + Coenzyme A
DG(21:0/19:0/0:0) + Heptadecanoyl-CoA => TG(21:0/19:0/17:0) + Coenzyme A
DG(21:0/22:0/0:0) + Octanoyl-CoA => TG(21:0/22:0/8:0) + Coenzyme A
DG(21:0/22:0/0:0) + Lauroyl-CoA => TG(21:0/22:0/12:0) + Coenzyme A
DG(21:0/20:0/0:0) + Tetradecanoyl-CoA  => TG(21:0/20:0/14:0) + Coenzyme A
DG(21:0/17:0/0:0) + Palmityl-CoA => TG(21:0/17:0/16:0) + Coenzyme A
DG(21:0/18:0/0:0) + Eicosanoyl-CoA => TG(21:0/18:0/20:0) + Coenzyme A
DG(21:0/22:0/0:0) + Palmityl-CoA => TG(21:0/22:0/16:0) + Coenzyme A
DG(21:0/22:0/0:0) + Tridecanoyl-CoA => TG(21:0/22:0/13:0) + Coenzyme A
DG(21:0/17:0/0:0) + Docosanoyl-CoA => TG(21:0/17:0/22:0) + Coenzyme A
DG(21:0/19:0/0:0) + Decanoyl-CoA => TG(21:0/19:0/10:0) + Coenzyme A
DG(21:0/18:0/0:0) + Lauroyl-CoA => TG(21:0/18:0/12:0) + Coenzyme A
DG(21:0/20:0/0:0) + Pentadecanoyl-CoA => TG(21:0/20:0/15:0) + Coenzyme A
DG(21:0/20:0/0:0) + Palmityl-CoA => TG(21:0/20:0/16:0) + Coenzyme A
DG(21:0/17:0/0:0) + Stearoyl-CoA => TG(21:0/17:0/18:0) + Coenzyme A
DG(21:0/20:0/0:0) + Nonadecanoyl-CoA => TG(21:0/20:0/19:0) + Coenzyme A
DG(21:0/21:0/0:0) + Heptadecanoyl-CoA => TG(21:0/21:0/17:0) + Coenzyme A
DG(21:0/22:0/0:0) + Eicosanoyl-CoA => TG(21:0/22:0/20:0) + Coenzyme A
DG(21:0/22:0/0:0) + Pentadecanoyl-CoA => TG(21:0/22:0/15:0) + Coenzyme A
DG(21:0/20:0/0:0) + Heptadecanoyl-CoA => TG(21:0/20:0/17:0) + Coenzyme A
DG(21:0/18:0/0:0) + Palmityl-CoA => TG(21:0/18:0/16:0) + Coenzyme A
DG(21:0/19:0/0:0) + Nonadecanoyl-CoA => TG(21:0/19:0/19:0) + Coenzyme A
DG(21:0/17:0/0:0) + Eicosanoyl-CoA => TG(21:0/17:0/20:0) + Coenzyme A
DG(21:0/19:0/0:0) + Docosanoyl-CoA => TG(21:0/19:0/22:0) + Coenzyme A
DG(21:0/20:0/0:0) + Decanoyl-CoA => TG(21:0/20:0/10:0) + Coenzyme A
DG(21:0/20:0/0:0) + Lauroyl-CoA => TG(21:0/20:0/12:0) + Coenzyme A
DG(21:0/18:0/0:0) + Nonadecanoyl-CoA => TG(21:0/18:0/19:0) + Coenzyme A
DG(21:0/21:0/0:0) + Stearoyl-CoA => TG(21:0/21:0/18:0) + Coenzyme A
DG(21:0/20:0/0:0) + Stearoyl-CoA => TG(21:0/20:0/18:0) + Coenzyme A
DG(21:0/18:0/0:0) + Stearoyl-CoA => TG(21:0/18:0/18:0) + Coenzyme A
DG(21:0/21:0/0:0) + Eicosanoyl-CoA => TG(21:0/21:0/20:0) + Coenzyme A
DG(21:0/21:0/0:0) + Docosanoyl-CoA => TG(21:0/21:0/22:0) + Coenzyme A
DG(21:0/22:0/0:0) + Docosanoyl-CoA => TG(21:0/22:0/22:0) + Coenzyme A
DG(21:0/22:0/0:0) + Decanoyl-CoA => TG(21:0/22:0/10:0) + Coenzyme A
DG(21:0/22:0/0:0) + Nonadecanoyl-CoA => TG(21:0/22:0/19:0) + Coenzyme A
DG(21:0/19:0/0:0) + Stearoyl-CoA => TG(21:0/19:0/18:0) + Coenzyme A
DG(21:0/17:0/0:0) + Nonadecanoyl-CoA => TG(21:0/17:0/19:0) + Coenzyme A
DG(21:0/18:0/0:0) + Tridecanoyl-CoA => TG(21:0/18:0/13:0) + Coenzyme A
DG(21:0/18:0/0:0) + Tetradecanoyl-CoA  => TG(21:0/18:0/14:0) + Coenzyme A
DG(22:0/20:0/0:0) + Nonadecanoyl-CoA => TG(22:0/20:0/19:0) + Coenzyme A
DG(22:0/13:0/0:0) + Nonadecanoyl-CoA => TG(22:0/13:0/19:0) + Coenzyme A
DG(22:0/17:0/0:0) + Lauroyl-CoA => TG(22:0/17:0/12:0) + Coenzyme A
DG(22:0/21:0/0:0) + Octanoyl-CoA => TG(22:0/21:0/8:0) + Coenzyme A
DG(22:0/19:0/0:0) + Heneicosanoyl-CoA => TG(22:0/19:0/21:0) + Coenzyme A
DG(22:0/12:0/0:0) + Tridecanoyl-CoA => TG(22:0/12:0/13:0) + Coenzyme A
DG(22:0/16:0/0:0) + Decanoyl-CoA => TG(22:0/16:0/10:0) + Coenzyme A
DG(22:0/14:0/0:0) + Nonadecanoyl-CoA => TG(22:0/14:0/19:0) + Coenzyme A
DG(22:0/12:0/0:0) + Lauroyl-CoA => TG(22:0/12:0/12:0) + Coenzyme A
DG(22:0/16:0/0:0) + Lauroyl-CoA => TG(22:0/16:0/12:0) + Coenzyme A
DG(22:0/12:0/0:0) + Stearoyl-CoA => TG(22:0/12:0/18:0) + Coenzyme A
DG(22:0/20:0/0:0) + Eicosanoyl-CoA => TG(22:0/20:0/20:0) + Coenzyme A
DG(22:0/21:0/0:0) + Decanoyl-CoA => TG(22:0/21:0/10:0) + Coenzyme A
DG(22:0/19:0/0:0) + Eicosanoyl-CoA => TG(22:0/19:0/20:0) + Coenzyme A
DG(22:0/20:0/0:0) + Tetradecanoyl-CoA  => TG(22:0/20:0/14:0) + Coenzyme A
DG(22:0/18:0/0:0) + Stearoyl-CoA => TG(22:0/18:0/18:0) + Coenzyme A
DG(22:0/10:0/0:0) + Lauroyl-CoA => TG(22:0/10:0/12:0) + Coenzyme A
DG(22:0/21:0/0:0) + Tetradecanoyl-CoA  => TG(22:0/21:0/14:0) + Coenzyme A
DG(22:0/17:0/0:0) + Octanoyl-CoA => TG(22:0/17:0/8:0) + Coenzyme A
DG(22:0/15:0/0:0) + Octanoyl-CoA => TG(22:0/15:0/8:0) + Coenzyme A
DG(22:0/20:0/0:0) + Tridecanoyl-CoA => TG(22:0/20:0/13:0) + Coenzyme A
DG(22:0/19:0/0:0) + Tetradecanoyl-CoA  => TG(22:0/19:0/14:0) + Coenzyme A
DG(22:0/22:0/0:0) + Palmityl-CoA => TG(22:0/22:0/16:0) + Coenzyme A
DG(22:0/13:0/0:0) + Octanoyl-CoA => TG(22:0/13:0/8:0) + Coenzyme A
DG(22:0/16:0/0:0) + Pentadecanoyl-CoA => TG(22:0/16:0/15:0) + Coenzyme A
DG(22:0/19:0/0:0) + Tridecanoyl-CoA => TG(22:0/19:0/13:0) + Coenzyme A
DG(22:0/12:0/0:0) + Palmityl-CoA => TG(22:0/12:0/16:0) + Coenzyme A
DG(22:0/17:0/0:0) + Palmityl-CoA => TG(22:0/17:0/16:0) + Coenzyme A
DG(22:0/13:0/0:0) + Stearoyl-CoA => TG(22:0/13:0/18:0) + Coenzyme A
DG(22:0/12:0/0:0) + Tetradecanoyl-CoA  => TG(22:0/12:0/14:0) + Coenzyme A
DG(22:0/17:0/0:0) + Tetradecanoyl-CoA  => TG(22:0/17:0/14:0) + Coenzyme A
DG(22:0/19:0/0:0) + Nonadecanoyl-CoA => TG(22:0/19:0/19:0) + Coenzyme A
DG(22:0/22:0/0:0) + Nonadecanoyl-CoA => TG(22:0/22:0/19:0) + Coenzyme A
DG(22:0/8:0/0:0) + Decanoyl-CoA => TG(22:0/8:0/10:0) + Coenzyme A
DG(22:0/18:0/0:0) + Heptadecanoyl-CoA => TG(22:0/18:0/17:0) + Coenzyme A
DG(22:0/8:0/0:0) + Tetradecanoyl-CoA  => TG(22:0/8:0/14:0) + Coenzyme A
DG(22:0/13:0/0:0) + Heptadecanoyl-CoA => TG(22:0/13:0/17:0) + Coenzyme A
DG(22:0/8:0/0:0) + Heneicosanoyl-CoA => TG(22:0/8:0/21:0) + Coenzyme A
DG(22:0/12:0/0:0) + Octanoyl-CoA => TG(22:0/12:0/8:0) + Coenzyme A
DG(22:0/15:0/0:0) + Tetradecanoyl-CoA  => TG(22:0/15:0/14:0) + Coenzyme A
DG(22:0/22:0/0:0) + Pentadecanoyl-CoA => TG(22:0/22:0/15:0) + Coenzyme A
DG(22:0/16:0/0:0) + Tetradecanoyl-CoA  => TG(22:0/16:0/14:0) + Coenzyme A
DG(22:0/18:0/0:0) + Decanoyl-CoA => TG(22:0/18:0/10:0) + Coenzyme A
DG(22:0/14:0/0:0) + Tridecanoyl-CoA => TG(22:0/14:0/13:0) + Coenzyme A
DG(22:0/16:0/0:0) + Eicosanoyl-CoA => TG(22:0/16:0/20:0) + Coenzyme A
DG(22:0/10:0/0:0) + Octanoyl-CoA => TG(22:0/10:0/8:0) + Coenzyme A
DG(22:0/10:0/0:0) + Tridecanoyl-CoA => TG(22:0/10:0/13:0) + Coenzyme A
DG(22:0/22:0/0:0) + Decanoyl-CoA => TG(22:0/22:0/10:0) + Coenzyme A
DG(22:0/22:0/0:0) + Tetradecanoyl-CoA  => TG(22:0/22:0/14:0) + Coenzyme A
DG(22:0/15:0/0:0) + Decanoyl-CoA => TG(22:0/15:0/10:0) + Coenzyme A
DG(22:0/10:0/0:0) + Palmityl-CoA => TG(22:0/10:0/16:0) + Coenzyme A
DG(22:0/13:0/0:0) + Heneicosanoyl-CoA => TG(22:0/13:0/21:0) + Coenzyme A
DG(22:0/12:0/0:0) + Pentadecanoyl-CoA => TG(22:0/12:0/15:0) + Coenzyme A
DG(22:0/19:0/0:0) + Pentadecanoyl-CoA => TG(22:0/19:0/15:0) + Coenzyme A
DG(22:0/20:0/0:0) + Stearoyl-CoA => TG(22:0/20:0/18:0) + Coenzyme A
DG(22:0/22:0/0:0) + Stearoyl-CoA => TG(22:0/22:0/18:0) + Coenzyme A
DG(22:0/8:0/0:0) + Heptadecanoyl-CoA => TG(22:0/8:0/17:0) + Coenzyme A
DG(22:0/8:0/0:0) + Palmityl-CoA => TG(22:0/8:0/16:0) + Coenzyme A
DG(22:0/13:0/0:0) + Tetradecanoyl-CoA  => TG(22:0/13:0/14:0) + Coenzyme A
DG(22:0/15:0/0:0) + Lauroyl-CoA => TG(22:0/15:0/12:0) + Coenzyme A
DG(22:0/10:0/0:0) + Nonadecanoyl-CoA => TG(22:0/10:0/19:0) + Coenzyme A
DG(22:0/13:0/0:0) + Pentadecanoyl-CoA => TG(22:0/13:0/15:0) + Coenzyme A
DG(22:0/8:0/0:0) + Octanoyl-CoA => TG(22:0/8:0/8:0) + Coenzyme A
DG(22:0/13:0/0:0) + Decanoyl-CoA => TG(22:0/13:0/10:0) + Coenzyme A
DG(22:0/17:0/0:0) + Nonadecanoyl-CoA => TG(22:0/17:0/19:0) + Coenzyme A
DG(22:0/12:0/0:0) + Nonadecanoyl-CoA => TG(22:0/12:0/19:0) + Coenzyme A
DG(22:0/19:0/0:0) + Octanoyl-CoA => TG(22:0/19:0/8:0) + Coenzyme A
DG(22:0/16:0/0:0) + Octanoyl-CoA => TG(22:0/16:0/8:0) + Coenzyme A
DG(22:0/13:0/0:0) + Palmityl-CoA => TG(22:0/13:0/16:0) + Coenzyme A
DG(22:0/17:0/0:0) + Heptadecanoyl-CoA => TG(22:0/17:0/17:0) + Coenzyme A
DG(22:0/20:0/0:0) + Octanoyl-CoA => TG(22:0/20:0/8:0) + Coenzyme A
DG(22:0/18:0/0:0) + Octanoyl-CoA => TG(22:0/18:0/8:0) + Coenzyme A
DG(22:0/13:0/0:0) + Lauroyl-CoA => TG(22:0/13:0/12:0) + Coenzyme A
DG(22:0/10:0/0:0) + Eicosanoyl-CoA => TG(22:0/10:0/20:0) + Coenzyme A
DG(22:0/10:0/0:0) + Pentadecanoyl-CoA => TG(22:0/10:0/15:0) + Coenzyme A
DG(22:0/16:0/0:0) + Palmityl-CoA => TG(22:0/16:0/16:0) + Coenzyme A
DG(22:0/18:0/0:0) + Lauroyl-CoA => TG(22:0/18:0/12:0) + Coenzyme A
DG(22:0/19:0/0:0) + Heptadecanoyl-CoA => TG(22:0/19:0/17:0) + Coenzyme A
DG(22:0/21:0/0:0) + Tridecanoyl-CoA => TG(22:0/21:0/13:0) + Coenzyme A
DG(22:0/22:0/0:0) + Tridecanoyl-CoA => TG(22:0/22:0/13:0) + Coenzyme A
DG(22:0/14:0/0:0) + Octanoyl-CoA => TG(22:0/14:0/8:0) + Coenzyme A
DG(22:0/8:0/0:0) + Stearoyl-CoA => TG(22:0/8:0/18:0) + Coenzyme A
DG(22:0/20:0/0:0) + Decanoyl-CoA => TG(22:0/20:0/10:0) + Coenzyme A
DG(22:0/18:0/0:0) + Tetradecanoyl-CoA  => TG(22:0/18:0/14:0) + Coenzyme A
DG(22:0/15:0/0:0) + Nonadecanoyl-CoA => TG(22:0/15:0/19:0) + Coenzyme A
DG(22:0/20:0/0:0) + Lauroyl-CoA => TG(22:0/20:0/12:0) + Coenzyme A
DG(22:0/20:0/0:0) + Pentadecanoyl-CoA => TG(22:0/20:0/15:0) + Coenzyme A
DG(22:0/21:0/0:0) + Heptadecanoyl-CoA => TG(22:0/21:0/17:0) + Coenzyme A
DG(22:0/17:0/0:0) + Pentadecanoyl-CoA => TG(22:0/17:0/15:0) + Coenzyme A
DG(22:0/10:0/0:0) + Heneicosanoyl-CoA => TG(22:0/10:0/21:0) + Coenzyme A
DG(22:0/14:0/0:0) + Palmityl-CoA => TG(22:0/14:0/16:0) + Coenzyme A
DG(22:0/14:0/0:0) + Pentadecanoyl-CoA => TG(22:0/14:0/15:0) + Coenzyme A
DG(22:0/22:0/0:0) + Lauroyl-CoA => TG(22:0/22:0/12:0) + Coenzyme A
DG(22:0/14:0/0:0) + Eicosanoyl-CoA => TG(22:0/14:0/20:0) + Coenzyme A
DG(22:0/13:0/0:0) + Tridecanoyl-CoA => TG(22:0/13:0/13:0) + Coenzyme A
DG(22:0/21:0/0:0) + Palmityl-CoA => TG(22:0/21:0/16:0) + Coenzyme A
DG(22:0/18:0/0:0) + Pentadecanoyl-CoA => TG(22:0/18:0/15:0) + Coenzyme A
DG(22:0/10:0/0:0) + Decanoyl-CoA => TG(22:0/10:0/10:0) + Coenzyme A
DG(22:0/12:0/0:0) + Heneicosanoyl-CoA => TG(22:0/12:0/21:0) + Coenzyme A
DG(22:0/16:0/0:0) + Tridecanoyl-CoA => TG(22:0/16:0/13:0) + Coenzyme A
DG(22:0/22:0/0:0) + Heptadecanoyl-CoA => TG(22:0/22:0/17:0) + Coenzyme A
DG(22:0/17:0/0:0) + Tridecanoyl-CoA => TG(22:0/17:0/13:0) + Coenzyme A
DG(22:0/8:0/0:0) + Lauroyl-CoA => TG(22:0/8:0/12:0) + Coenzyme A
DG(22:0/18:0/0:0) + Palmityl-CoA => TG(22:0/18:0/16:0) + Coenzyme A
DG(22:0/19:0/0:0) + Stearoyl-CoA => TG(22:0/19:0/18:0) + Coenzyme A
DG(22:0/16:0/0:0) + Nonadecanoyl-CoA => TG(22:0/16:0/19:0) + Coenzyme A
DG(22:0/17:0/0:0) + Decanoyl-CoA => TG(22:0/17:0/10:0) + Coenzyme A
DG(22:0/20:0/0:0) + Palmityl-CoA => TG(22:0/20:0/16:0) + Coenzyme A
DG(22:0/15:0/0:0) + Palmityl-CoA => TG(22:0/15:0/16:0) + Coenzyme A
DG(22:0/15:0/0:0) + Tridecanoyl-CoA => TG(22:0/15:0/13:0) + Coenzyme A
DG(22:0/8:0/0:0) + Eicosanoyl-CoA => TG(22:0/8:0/20:0) + Coenzyme A
DG(22:0/15:0/0:0) + Heptadecanoyl-CoA => TG(22:0/15:0/17:0) + Coenzyme A
DG(22:0/14:0/0:0) + Heptadecanoyl-CoA => TG(22:0/14:0/17:0) + Coenzyme A
DG(22:0/15:0/0:0) + Heneicosanoyl-CoA => TG(22:0/15:0/21:0) + Coenzyme A
DG(22:0/15:0/0:0) + Pentadecanoyl-CoA => TG(22:0/15:0/15:0) + Coenzyme A
DG(22:0/14:0/0:0) + Heneicosanoyl-CoA => TG(22:0/14:0/21:0) + Coenzyme A
DG(22:0/18:0/0:0) + Tridecanoyl-CoA => TG(22:0/18:0/13:0) + Coenzyme A
DG(22:0/14:0/0:0) + Tetradecanoyl-CoA  => TG(22:0/14:0/14:0) + Coenzyme A
DG(22:0/10:0/0:0) + Heptadecanoyl-CoA => TG(22:0/10:0/17:0) + Coenzyme A
DG(22:0/12:0/0:0) + Eicosanoyl-CoA => TG(22:0/12:0/20:0) + Coenzyme A
DG(22:0/18:0/0:0) + Eicosanoyl-CoA => TG(22:0/18:0/20:0) + Coenzyme A
DG(22:0/13:0/0:0) + Eicosanoyl-CoA => TG(22:0/13:0/20:0) + Coenzyme A
DG(22:0/14:0/0:0) + Lauroyl-CoA => TG(22:0/14:0/12:0) + Coenzyme A
DG(22:0/18:0/0:0) + Heneicosanoyl-CoA => TG(22:0/18:0/21:0) + Coenzyme A
DG(22:0/8:0/0:0) + Pentadecanoyl-CoA => TG(22:0/8:0/15:0) + Coenzyme A
DG(22:0/14:0/0:0) + Decanoyl-CoA => TG(22:0/14:0/10:0) + Coenzyme A
DG(22:0/14:0/0:0) + Stearoyl-CoA => TG(22:0/14:0/18:0) + Coenzyme A
DG(22:0/10:0/0:0) + Tetradecanoyl-CoA  => TG(22:0/10:0/14:0) + Coenzyme A
DG(22:0/8:0/0:0) + Nonadecanoyl-CoA => TG(22:0/8:0/19:0) + Coenzyme A
DG(22:0/17:0/0:0) + Stearoyl-CoA => TG(22:0/17:0/18:0) + Coenzyme A
DG(22:0/10:0/0:0) + Stearoyl-CoA => TG(22:0/10:0/18:0) + Coenzyme A
DG(22:0/22:0/0:0) + Eicosanoyl-CoA => TG(22:0/22:0/20:0) + Coenzyme A
DG(22:0/19:0/0:0) + Lauroyl-CoA => TG(22:0/19:0/12:0) + Coenzyme A
DG(22:0/22:0/0:0) + Octanoyl-CoA => TG(22:0/22:0/8:0) + Coenzyme A
DG(22:0/15:0/0:0) + Stearoyl-CoA => TG(22:0/15:0/18:0) + Coenzyme A
DG(22:0/15:0/0:0) + Eicosanoyl-CoA => TG(22:0/15:0/20:0) + Coenzyme A
DG(22:0/20:0/0:0) + Heptadecanoyl-CoA => TG(22:0/20:0/17:0) + Coenzyme A
DG(22:0/16:0/0:0) + Stearoyl-CoA => TG(22:0/16:0/18:0) + Coenzyme A
DG(22:0/21:0/0:0) + Lauroyl-CoA => TG(22:0/21:0/12:0) + Coenzyme A
DG(22:0/18:0/0:0) + Nonadecanoyl-CoA => TG(22:0/18:0/19:0) + Coenzyme A
DG(22:0/12:0/0:0) + Heptadecanoyl-CoA => TG(22:0/12:0/17:0) + Coenzyme A
DG(22:0/17:0/0:0) + Heneicosanoyl-CoA => TG(22:0/17:0/21:0) + Coenzyme A
DG(22:0/17:0/0:0) + Eicosanoyl-CoA => TG(22:0/17:0/20:0) + Coenzyme A
DG(22:0/12:0/0:0) + Decanoyl-CoA => TG(22:0/12:0/10:0) + Coenzyme A
DG(22:0/8:0/0:0) + Tridecanoyl-CoA => TG(22:0/8:0/13:0) + Coenzyme A
DG(22:0/21:0/0:0) + Pentadecanoyl-CoA => TG(22:0/21:0/15:0) + Coenzyme A
DG(22:0/19:0/0:0) + Palmityl-CoA => TG(22:0/19:0/16:0) + Coenzyme A
DG(22:0/16:0/0:0) + Heptadecanoyl-CoA => TG(22:0/16:0/17:0) + Coenzyme A
DG(22:0/20:0/0:0) + Heneicosanoyl-CoA => TG(22:0/20:0/21:0) + Coenzyme A
DG(22:0/16:0/0:0) + Heneicosanoyl-CoA => TG(22:0/16:0/21:0) + Coenzyme A
DG(22:0/19:0/0:0) + Decanoyl-CoA => TG(22:0/19:0/10:0) + Coenzyme A
DG(22:0/22:0/0:0) + Heneicosanoyl-CoA => TG(22:0/22:0/21:0) + Coenzyme A
DG(22:0/21:0/0:0) + Stearoyl-CoA => TG(22:0/21:0/18:0) + Coenzyme A
DG(22:0/21:0/0:0) + Nonadecanoyl-CoA => TG(22:0/21:0/19:0) + Coenzyme A
DG(22:0/21:0/0:0) + Heneicosanoyl-CoA => TG(22:0/21:0/21:0) + Coenzyme A
DG(22:0/21:0/0:0) + Eicosanoyl-CoA => TG(22:0/21:0/20:0) + Coenzyme A
DG(10:0/12:0/0:0) + Heneicosanoyl-CoA => TG(10:0/12:0/21:0) + Coenzyme A
DG(8:0/13:0/0:0) + Pentadecanoyl-CoA => TG(8:0/13:0/15:0) + Coenzyme A
DG(8:0/12:0/0:0) + Decanoyl-CoA => TG(8:0/12:0/10:0) + Coenzyme A
DG(8:0/19:0/0:0) + Lauroyl-CoA => TG(8:0/19:0/12:0) + Coenzyme A
DG(10:0/12:0/0:0) + Tetradecanoyl-CoA  => TG(10:0/12:0/14:0) + Coenzyme A
DG(8:0/16:0/0:0) + Nonadecanoyl-CoA => TG(8:0/16:0/19:0) + Coenzyme A
DG(8:0/8:0/0:0) + Docosanoyl-CoA => TG(8:0/8:0/22:0) + Coenzyme A
DG(8:0/21:0/0:0) + Eicosanoyl-CoA => TG(8:0/21:0/20:0) + Coenzyme A
DG(10:0/18:0/0:0) + Eicosanoyl-CoA => TG(10:0/18:0/20:0) + Coenzyme A
DG(10:0/14:0/0:0) + Nonadecanoyl-CoA => TG(10:0/14:0/19:0) + Coenzyme A
DG(10:0/18:0/0:0) + Stearoyl-CoA => TG(10:0/18:0/18:0) + Coenzyme A
DG(8:0/17:0/0:0) + Eicosanoyl-CoA => TG(8:0/17:0/20:0) + Coenzyme A
DG(8:0/16:0/0:0) + Tetradecanoyl-CoA  => TG(8:0/16:0/14:0) + Coenzyme A
DG(8:0/12:0/0:0) + Palmityl-CoA => TG(8:0/12:0/16:0) + Coenzyme A
DG(10:0/13:0/0:0) + Octanoyl-CoA => TG(10:0/13:0/8:0) + Coenzyme A
DG(10:0/20:0/0:0) + Palmityl-CoA => TG(10:0/20:0/16:0) + Coenzyme A
DG(10:0/15:0/0:0) + Eicosanoyl-CoA => TG(10:0/15:0/20:0) + Coenzyme A
DG(10:0/17:0/0:0) + Eicosanoyl-CoA => TG(10:0/17:0/20:0) + Coenzyme A
DG(10:0/18:0/0:0) + Heptadecanoyl-CoA => TG(10:0/18:0/17:0) + Coenzyme A
DG(10:0/21:0/0:0) + Heneicosanoyl-CoA => TG(10:0/21:0/21:0) + Coenzyme A
DG(8:0/21:0/0:0) + Decanoyl-CoA => TG(8:0/21:0/10:0) + Coenzyme A
DG(8:0/20:0/0:0) + Heptadecanoyl-CoA => TG(8:0/20:0/17:0) + Coenzyme A
DG(8:0/18:0/0:0) + Heptadecanoyl-CoA => TG(8:0/18:0/17:0) + Coenzyme A
DG(8:0/16:0/0:0) + Heneicosanoyl-CoA => TG(8:0/16:0/21:0) + Coenzyme A
DG(8:0/8:0/0:0) + Pentadecanoyl-CoA => TG(8:0/8:0/15:0) + Coenzyme A
DG(8:0/14:0/0:0) + Decanoyl-CoA => TG(8:0/14:0/10:0) + Coenzyme A
DG(8:0/12:0/0:0) + Heneicosanoyl-CoA => TG(8:0/12:0/21:0) + Coenzyme A
DG(10:0/17:0/0:0) + Tridecanoyl-CoA => TG(10:0/17:0/13:0) + Coenzyme A
DG(10:0/8:0/0:0) + Heptadecanoyl-CoA => TG(10:0/8:0/17:0) + Coenzyme A
DG(10:0/13:0/0:0) + Docosanoyl-CoA => TG(10:0/13:0/22:0) + Coenzyme A
DG(10:0/16:0/0:0) + Heptadecanoyl-CoA => TG(10:0/16:0/17:0) + Coenzyme A
DG(10:0/21:0/0:0) + Tetradecanoyl-CoA  => TG(10:0/21:0/14:0) + Coenzyme A
DG(8:0/13:0/0:0) + Lauroyl-CoA => TG(8:0/13:0/12:0) + Coenzyme A
DG(10:0/22:0/0:0) + Eicosanoyl-CoA => TG(10:0/22:0/20:0) + Coenzyme A
DG(10:0/20:0/0:0) + Octanoyl-CoA => TG(10:0/20:0/8:0) + Coenzyme A
DG(8:0/19:0/0:0) + Heneicosanoyl-CoA => TG(8:0/19:0/21:0) + Coenzyme A
DG(10:0/21:0/0:0) + Octanoyl-CoA => TG(10:0/21:0/8:0) + Coenzyme A
DG(10:0/13:0/0:0) + Tridecanoyl-CoA => TG(10:0/13:0/13:0) + Coenzyme A
DG(8:0/12:0/0:0) + Nonadecanoyl-CoA => TG(8:0/12:0/19:0) + Coenzyme A
DG(8:0/22:0/0:0) + Stearoyl-CoA => TG(8:0/22:0/18:0) + Coenzyme A
DG(8:0/21:0/0:0) + Heneicosanoyl-CoA => TG(8:0/21:0/21:0) + Coenzyme A
DG(8:0/22:0/0:0) + Decanoyl-CoA => TG(8:0/22:0/10:0) + Coenzyme A
DG(10:0/15:0/0:0) + Heptadecanoyl-CoA => TG(10:0/15:0/17:0) + Coenzyme A
DG(8:0/13:0/0:0) + Tetradecanoyl-CoA  => TG(8:0/13:0/14:0) + Coenzyme A
DG(10:0/13:0/0:0) + Palmityl-CoA => TG(10:0/13:0/16:0) + Coenzyme A
DG(8:0/13:0/0:0) + Heptadecanoyl-CoA => TG(8:0/13:0/17:0) + Coenzyme A
DG(8:0/22:0/0:0) + Heneicosanoyl-CoA => TG(8:0/22:0/21:0) + Coenzyme A
DG(10:0/17:0/0:0) + Lauroyl-CoA => TG(10:0/17:0/12:0) + Coenzyme A
DG(10:0/20:0/0:0) + Tridecanoyl-CoA => TG(10:0/20:0/13:0) + Coenzyme A
DG(10:0/18:0/0:0) + Octanoyl-CoA => TG(10:0/18:0/8:0) + Coenzyme A
DG(10:0/12:0/0:0) + Octanoyl-CoA => TG(10:0/12:0/8:0) + Coenzyme A
DG(8:0/22:0/0:0) + Docosanoyl-CoA => TG(8:0/22:0/22:0) + Coenzyme A
DG(10:0/16:0/0:0) + Palmityl-CoA => TG(10:0/16:0/16:0) + Coenzyme A
DG(10:0/17:0/0:0) + Docosanoyl-CoA => TG(10:0/17:0/22:0) + Coenzyme A